Gut microbiome atlas model msp_0276: D-Arginine and D-ornithine metabolism
Organism: Flavonifractor sp. An10 (metagenomic species pangenome msp_0276)
3 reactions.
The model file names no subsystems; reactions are grouped by the subsystem or pathway that their identifiers have in BiGG, VMH, KEGG or MetaCyc, so a group may be only a fragment of its pathway.

reaction | equation | compartment | EC | gene rule | PMID
rxn02931: D-threo-2,4-diaminopentanoate:NADP+ oxidoreductase(phosphorylating) | H2O + NADP + 2,4-Diaminopentanoate ⇌ NADPH + NH3 + H+ + 2-Amino-4-oxopentanoate | cytosol | 1.2.1.12, 1.4.1.12 | - | -
rxn06168: D-Ornithine:2-oxoglutarate aminotransferase | D-Ornithine + 2-Oxo acid ⇌ H+ + 2-Oxo-5-aminovalerate + D-Amino acid | cytosol | 2.6.1.21 | - | -
rxn06281: D-Arginine:2-oxoglutarate aminotransferase | D-Arginine + 2-Oxo acid ⇌ H+ + 2-Oxo-5-guanidinopentanoate + D-Amino acid | cytosol | 2.6.1.21 | - | -